One subsystem of S43_minglc_871_04-11-2021 (andreas-wagner-uzh/community-assembly-2022), a genome-scale metabolic model of an organism or community that the file does not name: 4 reactions.
The model file names no subsystems; reactions are grouped by the subsystem or pathway that their identifiers have in BiGG, VMH, KEGG or MetaCyc, so a group may be only a fragment of its pathway.

- FAD + Glycerol-3-phosphate <=> Glycerone-phosphate + fadh2 in the cytosol. sn-Glycerol-3-phosphate:(acceptor) 2-oxidoreductase, no gene assigned.
- O2 + Glycerol-3-phosphate <=> H2O2 + Glycerone-phosphate in the cytosol. sn-Glycerol-3-phosphate:oxygen 2-oxidoreductase, no gene assigned.
- S-Adenosyl-L-methionine + H+ + Phosphodimethylethanolamine => S-Adenosyl-homocysteine + Phosphocholine in the cytosol. S-Adenosyl-L-methionine:phosphodimethylethanolamine, no gene assigned.
- H2O + Phosphocholine => Phosphate + chol in the cytosol. Phosphocholine phosphohydrolase, no gene assigned.

Subsystem: Glycerophospholipid metabolism